iCN718 strain model 470.2671: Valine, leucine and isoleucine biosynthesis
Organism: Acinetobacter baumannii strain 470.2671
14 reactions and 15 genes.

- 2-Oxoglutarate + L-Leucine <=> 4-Methyl-2-oxopentanoate + L-Glutamate in the cytosol. Leucine transaminase (EC 2.6.1.42, 2.6.1.6, 2.6.1.67), encoded by ABAYE0577.
- 2-Oxoglutarate + L-Isoleucine <=> (S)-3-Methyl-2-oxopentanoate + L-Glutamate in the cytosol. Isoleucine transaminase (EC 2.6.1.42), encoded by ABAYE0577.
- (S)-2-Acetolactate + H+ + NADPH => (R)-2,3-Dihydroxy-3-methylbutanoate + NADP+ in the cytosol. Ketol-acid reductoisomerase (2,3-dihydroxy-3-methylbutanoate) (EC 1.1.1.383, 1.1.1.86), encoded by ABAYE3238.
- (R)-2,3-Dihydroxy-3-methylbutanoate => 3-Methyl-2-oxobutanoate + H2O in the cytosol. Dihydroxy-acid dehydratase (2,3-dihydroxy-3-methylbutanoate) (EC 4.2.1.9), encoded by ABAYE0023 or ABAYE1724 or ABAYE1781.
- 3-Methyl-2-oxobutanoate + Acetyl-CoA + H2O <=> 3-Carboxy-3-hydroxy-4-methylpentanoate + CoA + H+ in the cytosol. 2-isopropylmalate synthase (EC 2.3.3.13), encoded by ABAYE3292.
- 3-Carboxy-3-hydroxy-4-methylpentanoate <=> 3-Carboxy-2-hydroxy-4-methylpentanoate + H2O in the cytosol. IP3DH, encoded by ABAYE3359 and ABAYE3360.
- 3-Carboxy-2-hydroxy-4-methylpentanoate + NAD+ => 3-Carboxy-4-methyl-2-oxopentanoate + H+ + NADH in the cytosol. 3-isopropylmalate dehydrogenase (EC 1.1.1.85), encoded by ABAYE3357.
- 3-Carboxy-4-methyl-2-oxopentanoate + H+ => 4-Methyl-2-oxopentanoate + CO2 in the cytosol. 2-Oxo-4-methyl-3-carboxypentanoate decarboxylation (EC 1.1.1.85), no gene assigned.
- 2-Oxobutanoate + H+ + Pyruvate => (S)-2-Aceto-2-hydroxybutanoate + CO2 in the cytosol. 2-aceto-2-hydroxybutanoate synthase (EC 2.2.1.6), encoded by ABAYE2836 or (ABAYE3239 and ABAYE3240).
- (S)-2-Aceto-2-hydroxybutanoate + H+ + NADPH => (R)-2,3-Dihydroxy-3-methylpentanoate + NADP+ in the cytosol. Ketol-acid reductoisomerase (2-Acetolactate) (EC 1.1.1.86), encoded by ABAYE3238.
- (R)-2,3-Dihydroxy-3-methylpentanoate => (S)-3-Methyl-2-oxopentanoate + H2O in the cytosol. Dihydroxy-acid dehydratase (2,3-dihydroxy-3-methylpentanoate) (EC 4.2.1.9), encoded by ABAYE0023 or ABAYE1724 or ABAYE1781.
- ATP C10H12N5O13P3 + L-Leucine + TRNA(Leu) => AMP C10H12N5O7P + L-Leucyl-tRNA(Leu) + Diphosphate in the cytosol. Leucyl-tRNA synthetase (EC 6.1.1.4), encoded by ABAYE3244.
- ATP C10H12N5O13P3 + TRNA(Val) + L-Valine => AMP C10H12N5O7P + Diphosphate + L-Valyl-tRNA(Val) in the cytosol. Valyl-tRNA synthetase (EC 6.1.1.9), encoded by ABAYE0740.
- ATP C10H12N5O13P3 + L-Isoleucine + TRNA(Ile) => AMP C10H12N5O7P + L-Isoleucyl-tRNA(Ile) + Diphosphate in the cytosol. Isoleucyl-tRNA synthetase (EC 6.1.1.5), encoded by ABAYE3852.